One carbon pool by folate in Escherichia coli
Subsystem of Escherichia_coli_str__K-12_substr__MG1655_SEED_model (cdanielmachado/carveme_paper), a genome-scale metabolic model of Escherichia coli. It holds 10 reactions and 7 genes.
The model file names no subsystems; reactions are grouped by the subsystem or pathway that their identifiers have in BiGG, VMH, KEGG or MetaCyc, so a group may be only a fragment of its pathway.

- NADP + 5-Methyltetrahydrofolate <-> NADPH + H+ + 5-10-Methylenetetrahydrofolate in the cytosol_0. 5-methyltetrahydrofolate:NADP+ oxidoreductase (EC 1.5.1.20), encoded by metF [b3941].
- NADP + 5-10-Methylenetetrahydrofolate <-> NADPH + 5-10-Methenyltetrahydrofolate in the cytosol_0. 5,10-methylenetetrahydrofolate:NADP+ oxidoreductase (EC 1.5.1.5), encoded by folD [b0529] and folD [b0529].
- H2O + 5-10-Methenyltetrahydrofolate <-> H+ + 10-Formyltetrahydrofolate in the cytosol_0. 5,10-Methenyltetrahydrofolate 5-hydrolase(decyclizing) (EC 3.5.4.9), encoded by folD [b0529] and folD [b0529].
- 2 H+ + Tetrahydrofolate + N-Formyl-GAR <-> H2O + 5-10-Methenyltetrahydrofolate + GAR in the cytosol_0. rxn03005 (EC 2.1.2.2), encoded by purN [b2500].
- H2O + 5-10-Methenyltetrahydrofolate <-> H+ + 5-Formyltetrahydrofolate in the cytosol_0. S Aminomethyldihydrolipoylprotein 6S tetrahydrofolate aminomethyltransferase ammonia forming (EC 2.1.2.10), encoded by purN [b2500].
- L-Glutamate + 5-Formyltetrahydrofolate <-> H+ + Tetrahydrofolate + N-Formyl-L-glutamate in the cytosol_0. 5-Formyltetrahydrofolate:L-glutamate N-formiminotransferase (EC 2.1.2.5), encoded by fmt [b3288].
- NADP + Tetrahydrofolate <-> NADPH + H+ + Dihydrofolate in the cytosol_0. 5,6,7,8-Tetrahydrofolate:NADP+ oxidoreductase (EC 1.5.1.3), encoded by folM [b1606] or folA [b0048].
- NADP + Dihydrofolate <-> NADPH + H+ + Folate in the cytosol_0. Dihydrofolate:NADP+ oxidoreductase (EC 1.5.1.3), encoded by folM [b1606] or folA [b0048].
- ATP + 5-Formyltetrahydrofolate -> ADP + Phosphate + 5-10-Methenyltetrahydrofolate in the cytosol_0. 5-Formyltetrahydrofolate cyclo-ligase (ADP-forming) (EC 6.3.3.2), encoded by fau [b2912].
- NAD + 5-Methyltetrahydrofolate <-> NADH + H+ + 5-10-Methylenetetrahydrofolate in the cytosol_0. 5-methyltetrahydrofolate:NAD+ oxidoreductase (EC 1.5.1.20), encoded by metF [b3941].

Genes: metF, folD, fmt, fau, purN, folM, folA